One subsystem of No description (dengxiao01/model_contorl), a genome-scale metabolic model of Caulobacter vibrioides CB15: 8 reactions and 7 genes.
The model file names no subsystems; reactions are grouped by the subsystem or pathway that their identifiers have in BiGG, VMH, KEGG or MetaCyc, so a group may be only a fragment of its pathway.

1. mnxr144996, EC 2.6.1.16
   alpha-D-glucosamine 6-phosphate + L-glutamate <-> beta-D-fructose 6-phosphate + L-glutamine  (generic compartment 1)
   Genes: glmS;CC_0118

2. mnxr152000, EC 6.3.2.8
   L-alanine + UDP-N-acetyl-alpha-D-muramate + ATP <-> H(+) + ADP + UDP-N-acetyl-alpha-D-muramoyl-L-alanine + phosphate  (generic compartment 1)
   Genes: murC;CC_2546

3. mnxr152004, EC 1.1.1.158, 1.3.1.98
   UDP-N-acetyl-alpha-D-muramate + NADP(+) <-> H(+) + UDP-N-acetyl-3-O-(1-carboxyvinyl)-alpha-D-glucosamine + NADPH  (generic compartment 1)
   Genes: murB;CC_2545

4. mnxr146653, EC 2.5.1.7
   UDP-N-acetyl-alpha-D-glucosamine + phosphoenolpyruvate <-> UDP-N-acetyl-3-O-(1-carboxyvinyl)-alpha-D-glucosamine + phosphate  (generic compartment 1)
   Genes: murA;CC_2350

5. mnxr188639, EC 5.4.2.10
   alpha-D-glucosamine 6-phosphate <-> alpha-D-glucosamine 1-phosphate  (generic compartment 1)
   Genes: glmM;CC_0117

6. mnxr109490, EC 2.3.1.157, 2.3.1.4
   acetyl-CoA + alpha-D-glucosamine 1-phosphate <-> N-acetyl-alpha-D-glucosamine 1-phosphate + H(+) + CoA  (generic compartment 1)
   Genes: glmU;CC_2304

7. mnxr106519, EC 2.7.7.23
   UTP + N-acetyl-alpha-D-glucosamine 1-phosphate + H(+) <-> UDP-N-acetyl-alpha-D-glucosamine + diphosphate  (generic compartment 1)
   Genes: glmU;CC_2304

8. mnxr190644, EC 6.3.2.4
   D-alanyl-D-alanine + H(+) + ADP + phosphate <-> 2 D-alanine + ATP  (generic compartment 1)
   Genes: ddl;CC_2543

Genes: glmU;CC_2304, glmS;CC_0118, murA;CC_2350, murC;CC_2546, murB;CC_2545, glmM;CC_0117, ddl;CC_2543

Subsystem: Cell Envelope Biosynthesis